KBase model GCF_000091545.1: Porphyrin and chlorophyll metabolism
Organism: Thermus thermophilus HB8
36 reactions and 24 genes.
The model file names no subsystems; reactions are grouped by the subsystem or pathway that their identifiers have in BiGG, VMH, KEGG or MetaCyc, so a group may be only a fragment of its pathway.

1. Uroporphyrinogen I carboxy-lyase, EC 4.1.1.37
   4 H+ + UroporphyrinogenI <=> 4 CO2 + CoproporphyrinogenI  (cytosol)
   Genes: hemE
   KEGG R04972

2. S-Adenosyl-L-methionine:precorrin-4 C20-methyltransferase, EC 2.1.1.130
   S-Adenosyl-L-methionine + Precorrin 2 <=> S-Adenosyl-homocysteine + H+ + Precorrin 3A  (cytosol)
   Genes: TTH_RS10260
   KEGG R03948

3. cobalt-precorrin-4 methyltransferase, EC 2.1.1.133
   S-Adenosyl-L-methionine + Cobalt-precorrin 4 <=> S-Adenosyl-homocysteine + H+ + Cobalt-precorrin 5  (cytosol)
   Genes: TTH_RS10265
   KEGG R05810

4. S-adenosyl-L-methionine:precorrin-4 C11 methyltransferase, EC 2.1.1.133
   S-Adenosyl-L-methionine + Precorrin 4 <=> S-Adenosyl-homocysteine + H+ + Precorrin 5  (cytosol)
   Genes: TTH_RS10265
   KEGG R05181

5. S-Adenosyl-L-methionine:precorrin-3B C17-methyltransferase, EC 2.1.1.131
   S-Adenosyl-L-methionine + Precorrin 3B <=> S-Adenosyl-homocysteine + 2 H+ + Precorrin 4  (cytosol)
   Genes: cobJ
   KEGG R05180

6. precorrin-3B C17-methyltransferase, EC 2.1.1.131
   S-Adenosyl-L-methionine + Cobalt-precorrin 3 <=> S-Adenosyl-homocysteine + Cobalt-precorrin 4  (cytosol)
   Genes: cobJ
   KEGG R05809

7. 5-aminolevulinate hydro-lyase (adding 5-aminolevulinate and cyclizing; porphobilinogen-forming), EC 4.2.1.24
   2 5-Aminolevulinate => 2 H2O + H+ + Porphobilinogen  (cytosol)
   Genes: hemB
   KEGG R00036

8. porphobilinogen:(4-[2-carboxyethyl]-3-[carboxymethyl]pyrrol-2-yl)methyltransferase (hydrolysing), EC 2.5.1.61, 4.3.1.8
   H2O + 4 Porphobilinogen => 4 NH3 + Hydroxymethylbilane  (cytosol)
   Genes: hemC
   KEGG R00084

9. Hydroxymethylbilane hydro-lyase(cyclizing), EC 4.2.1.75
   Hydroxymethylbilane <=> H2O + UroporphyrinogenIII  (cytosol)
   Genes: TTH_RS07630
   KEGG R03165

10. Uroporphyrinogen-III carboxy-lyase, EC 4.1.1.37
   4 H+ + UroporphyrinogenIII <=> 4 CO2 + CoproporphyrinogenIII  (cytosol)
   Genes: hemE
   KEGG R03197

11. coproporphyrinogen-III:S-adenosyl-L-methionine oxidoreductase(decarboxylating), EC 1.3.98.3, 1.3.99.22
   2 S-Adenosyl-L-methionine + CoproporphyrinogenIII <=> 2 CO2 + 2 L-Methionine + ProtoporphyrinogenIX + 2 5'-Deoxyadenosine  (cytosol)
   Genes: hemW
   KEGG R06895

12. Protoporphyrinogen-IX:oxygen oxidoreductase, EC 1.3.3.4
   3 O2 + 2 ProtoporphyrinogenIX <=> 6 H2O + 2 Protoporphyrin  (cytosol)
   Genes: hemG
   KEGG R03222

13. protoheme ferro-lyase (protoporphyrin-forming), EC 4.99.1.1
   Protoporphyrin + Fe2+ <=> Heme + 2 H+  (cytosol)
   Genes: hemH
   KEGG R00310

14. protoheme IX farnesyltransferase, EC 2.5.1.-
   H2O + Heme + Farnesyldiphosphate <=> PPi + H+ + hemeO  (cytosol)
   Genes: TTH_RS01625
   KEGG R07411

15. Coproporphyrinogen:oxygen oxidoreductase(decarboxylating), EC 1.3.3.3
   O2 + 2 H+ + CoproporphyrinogenIII => 2 H2O + 2 CO2 + ProtoporphyrinogenIX  (cytosol)
   KEGG R03220

16. L-threonine-O-3-phosphate carboxy-lyase, EC 4.1.1.81
   H+ + L-Threonine phosphate => CO2 + (R)-1-Aminopropan-2-yl phosphate  (cytosol)
   Genes: TTH_RS10315
   KEGG R06530

17. adenosylcobyric acid:(R)-1-aminopropan-2-yl phosphate ligase, EC 6.3.1.10
   ATP + (R)-1-Aminopropan-2-yl phosphate + Adenosylcobyric acid <=> ADP + Phosphate + H+ + Adenosyl cobinamide phosphate  (cytosol)
   Genes: cbiB
   KEGG R06529

18. Adenosyl cobinamide kinase, EC 2.7.1.156
   ATP + Adenosyl cobinamide <=> ADP + H+ + Adenosyl cobinamide phosphate  (cytosol)
   Genes: TTH_RS10320
   KEGG R05221

19. Adenosyl cobinamide phosphate guanyltransferase, EC 2.7.7.62
   GTP + Adenosyl cobinamide phosphate <=> PPi + H+ + Adenosylcobinamide-GDP  (cytosol)
   Genes: TTH_RS10320
   KEGG R05222

20. Adenosylcobalamin 5'-phosphate synthase, EC 2.7.8.26
   alpha-Ribazole + Adenosylcobinamide-GDP <=> H+ + GMP + Calomide  (cytosol)
   Genes: TTH_RS10220
   KEGG R05223

21. rxn04413, EC 2.7.1.156
   GTP + Adenosyl cobinamide <=> GDP + H+ + Adenosyl cobinamide phosphate  (cytosol)
   Genes: TTH_RS10320
   KEGG R06558

22. (S)-4-Amino-5-oxopentanoate 4,5-aminomutase, EC 5.4.3.8
   5-Aminolevulinate <=> L-Glutamate1-semialdehyde  (cytosol)
   Genes: hemL
   KEGG R02272

23. L-glutamate-semialdehyde: NADP+ oxidoreductase(L-glutamyl-tRNA(Glu)-forming), EC 1.2.1.70
   NADPH + H+ + L-Glutamyl-tRNA-Glu <=> NADP + L-Glutamate1-semialdehyde + tRNA-Glu  (cytosol)
   Genes: hemA
   KEGG R04109

24. L-Glutamate:tRNA(Glu) ligase (AMP-forming), EC 6.1.1.17, 6.1.1.24
   ATP + L-Glutamate + tRNA-Glu => PPi + AMP + H+ + L-Glutamyl-tRNA-Glu  (cytosol)
   Genes: gltX
   KEGG R05578

25. precorrin-8X methylmutase, EC 5.4.1.2, 5.4.99.60
   2 H+ + Cobalt-precorrin 8 <=> Cobyrinate  (cytosol)
   Genes: TTH_RS10250
   KEGG R05814

26. cob(II)yrinic acid-a,c-diamide:FMN oxidoreductase, EC 1.16.8.1
   FMNH2 + 2 Cob(II)yrinate diamide <=> FMN + 3 H+ + 2 Cob(I)yrinate diamide  (cytosol)
   Genes: bluB
   KEGG R05218

27. ATP:cob(I)yrinic acid-a,c-diamide Cobeta-adenosyltransferase, EC 2.5.1.17
   ATP + H+ + Cob(I)yrinate diamide <=> Triphosphate + Adenosyl cobyrinate diamide  (cytosol)
   Genes: cobO
   KEGG R05220

28. ATP:cobinamide Cobeta-adenosyltransferase, EC 2.5.1.17
   ATP + H+ + Cobinamide <=> Triphosphate + Adenosyl cobinamide  (cytosol)
   Genes: cobO
   KEGG R07268

29. adenosylcobyric acid:(R)-1-aminopropan-2-ol ligase (ADP-forming), EC 6.3.1.10
   ATP + 1-Aminopropan-2-ol + Adenosylcobyric acid <=> ADP + Phosphate + H+ + Adenosyl cobinamide  (cytosol)
   Genes: cbiB
   KEGG R07302

30. Nicotinate-nucleotide:dimethylbenzimidazole phospho-D-ribosyltransferase, EC 2.4.2.21
   Nicotinate ribonucleotide + Dimethylbenzimidazole <=> H+ + Niacin + alpha-Ribazole 5'-phosphate  (cytosol)
   Genes: cobT
   KEGG R04148

31. alpha-ribazole 5-phosphate phosphatase, EC 3.1.3.73
   H2O + alpha-Ribazole 5'-phosphate => Phosphate + alpha-Ribazole  (cytosol)
   Genes: TTH_RS10235
   KEGG R04594

32. Precorrin 8X 11,12-methylmutase, EC 5.4.1.2, 5.4.99.61
   3 H+ + Precorrin 8 <=> Hydrogenobyrinate  (cytosol)
   Genes: TTH_RS10250
   KEGG R05177

33. S-Adenosyl-L-methionine:uroporphyrin-III C-methyltransferase, EC 1.3.1.76
   NAD + Precorrin 2 => NADH + 2 H+ + Sirohydrochlorin  (cytosol)
   KEGG R03947

34. sirohydrochlorin cobalt-lyase, EC 4.99.1.3
   Co2+ + Sirohydrochlorin <=> 2 H+ + Cobalt-precorrin 2  (cytosol)
   Genes: TTH_RS10280
   KEGG R05807

35. S-Adenosyl-L-methionine:uroporphyrin-III C-methyltransferase, EC 4.99.1.4
   Sirohydrochlorin + Fe2+ => 2 H+ + Siroheme  (cytosol)
   KEGG R02864

36. Fe(II):oxygen oxidoreductase, EC 1.16.3.1
   2 H2O + 4 fe3 => O2 + 4 H+ + 4 Fe2+  (cytosol)
   KEGG R00078

Genes: hemE, TTH_RS10265, cbiB, TTH_RS10260, hemC, TTH_RS07630, cobO, gltX, hemB, TTH_RS10315, TTH_RS10320, hemL, TTH_RS10250, hemW, TTH_RS01625, TTH_RS10280, bluB, TTH_RS10235, TTH_RS10220, hemG, cobJ, cobT, hemA, hemH